Glyoxylate and dicarboxylate metabolism - Prochlorococcus marinus subsp. pastoris CCMP1986
KEGG pathway pmm00630
Organism: Prochlorococcus marinus subsp. pastoris CCMP1986 (Prokaryotes > Bacteria > Cyanobacteriota > Prochlorococcus)
Derived from the reference map by orthology, which does not show that the pathway is active here.
Class: Metabolism > Carbohydrate metabolism

Photorespiration (module M00532, partly present):
Step 1: D-Ribulose 1,5-bisphosphate => 2-Phosphoglycolate + 3-Phospho-D-glycerate. D-Ribulose 1,5-bisphosphate + Oxygen <=> 3-Phospho-D-glycerate + 2-Phosphoglycolate (R03140, EC 4.1.1.39). Catalysed by ribulose-bisphosphate carboxylase large chain: rbcL (PMM0550); ribulose-bisphosphate carboxylase small chain: rbcS (PMM0551).
Step 2: 2-Phosphoglycolate => Glycolate. Reaction R01334. No gene is listed for this step.
Step 3: Glycolate + Oxygen <=> Glyoxylate + Hydrogen peroxide. Reaction R00475. No gene is listed for this step.
Step 4: Hydrogen peroxide => Oxygen. Reaction R00009. No gene is listed for this step.
Step 5: From the product of step 3: Glyoxylate + L-Glutamate => 2-Oxoglutarate + Glycine. Glycine + 2-Oxoglutarate <=> Glyoxylate + L-Glutamate (R00372, EC 2.6.1.44). Catalysed by alanine-glyoxylate transaminase / serine-glyoxylate transaminase / serine-pyruvate transaminase: spt (PMM0919).
* Alternative to step 5: Glyoxylate => Glycine. L-Alanine + Glyoxylate <=> Pyruvate + Glycine (R00369, EC 2.6.1.44). Catalysed by alanine-glyoxylate transaminase / serine-glyoxylate transaminase / serine-pyruvate transaminase: spt.
Step 6: Glycine => L-Serine. 5,10-Methylenetetrahydrofolate + Glycine + H2O <=> Tetrahydrofolate + L-Serine (R00945, EC 2.1.2.1). Catalysed by glycine hydroxymethyltransferase: glyA (PMM0258).
Step 7: L-Serine + Glyoxylate <=> Hydroxypyruvate + Glycine (R00588, EC 2.6.1.45). Catalysed by alanine-glyoxylate transaminase / serine-glyoxylate transaminase / serine-pyruvate transaminase: spt.
Step 8: Hydroxypyruvate => D-Glycerate. Reaction R01388 or R01392. No gene is listed for this step.
Step 9: D-Glycerate => 3-Phospho-D-glycerate. ATP + D-Glycerate <=> ADP + 3-Phospho-D-glycerate (R01514, EC 2.7.1.31). Catalysed by D-glycerate 3-kinase: PMM0959.
Step 10: From the product of step 7: Glycine => Ammonia. Glycine + Tetrahydrofolate + NAD+ <=> 5,10-Methylenetetrahydrofolate + Ammonia + CO2 + NADH + H+ (R01221, EC 1.4.1.27). Catalysed by glycine cleavage system P protein (glycine dehydrogenase): gcvP (PMM1668); dihydrolipoyl dehydrogenase: lpdA (PMM1298); glycine cleavage system T protein (aminomethyltransferase): gcvT (PMM1687); glycine cleavage system H protein: gcsH (PMM1669).

Further reactions:
* Acetyl-CoA + Oxaloacetate <=> Citrate. Citrate + CoA <=> Acetyl-CoA + H2O + Oxaloacetate (R00351, EC 2.3.3.5). Catalysed by 2-methylcitrate synthase: gltA (PMM0161).
* Citrate <=> cis-Aconitate. Citrate <=> cis-Aconitate + H2O (R01325, EC 4.2.1.3). Catalysed by aconitate hydratase 2 / 2-methylisocitrate dehydratase: acnB (PMM1700).
* cis-Aconitate <=> Isocitrate. Isocitrate <=> cis-Aconitate + H2O (R01900, EC 4.2.1.3). Catalysed by aconitate hydratase 2 / 2-methylisocitrate dehydratase: acnB.
* L-Glutamate => L-Glutamine. ATP + L-Glutamate + Ammonia <=> ADP + Orthophosphate + L-Glutamine (R00253, EC 6.3.1.2). Catalysed by glutamine synthetase: glnA (PMM0920).
* L-Glutamine + 2-Oxoglutarate => L-Glutamate. 2 L-Glutamate + 2 Oxidized ferredoxin <=> L-Glutamine + 2-Oxoglutarate + 2 Reduced ferredoxin + 2 H+ (R00021, EC 1.4.7.1). Catalysed by glutamate synthase (ferredoxin): glsF (PMM1512).
* Acetate => Acetyl-CoA. ATP + Acetate + CoA <=> AMP + Diphosphate + Acetyl-CoA (R00235, EC 6.2.1.1). Catalysed by acetyl-CoA synthetase: acs (PMM0619).
* 4-Hydroxy-2-oxoglutarate <=> Pyruvate + Glyoxylate (R00470, EC 4.1.3.42). Catalysed by 2-dehydro-3-deoxyphosphogluconate aldolase / (4S)-4-hydroxy-2-oxoglutarate aldolase: PMM0225.
* N-Formylderivatives => Formate. 10-Formyltetrahydrofolate + H2O <=> Formate + Tetrahydrofolate (R00944, EC 3.5.1.10). Catalysed by formyltetrahydrofolate deformylase: purU (PMM1702).

Modules complete in this genome:
* Glycine cleavage system (M00621)
